One subsystem of BiGGr 562_58460, a genome-scale metabolic model of Escherichia coli (genome 562.58460): 38 reactions and 39 genes.
The model file names no subsystems; reactions are grouped by the subsystem or pathway that their identifiers have in BiGG, VMH, KEGG or MetaCyc, so a group may be only a fragment of its pathway.

reaction | equation | compartment | EC | gene rule | PMID
acetylornithine deacetylase | N(2)-acetyl-L-ornithine + H2O => acetate + L-ornithinium(1+) | cytosol | 3.5.1.14, 3.5.1.16 | OEPKEBMM_04199 | -
ornithine carbamoyltransferase | carbamoyl phosphate(2-) + L-ornithinium(1+) <=> L-citrulline + hydron + phosphate | cytosol | - | OEPKEBMM_03884 or OEPKEBMM_03884 | -
argininosuccinate synthase | L-aspartate(1-) + ATP(4-) + L-citrulline => adenosine 5'-monophosphate(2-) + (N(omega)-L-arginino)succinate(1-) + hydron + diphosphate(3-) | cytosol | 6.3.4.5 | OEPKEBMM_00569 | -
argininosuccinate lyase | (N(omega)-L-arginino)succinate(1-) <=> L-argininium(1+) + fumarate(2-) | cytosol | 4.3.2.1 | OEPKEBMM_04196 | -
arginine decarboxylase | L-argininium(1+) + hydron => agmatinium(2+) + CO2 | cytosol | 4.1.1.19 | OEPKEBMM_04024 | -
agmatinase | agmatinium(2+) + H2O => 1,4-butanediammonium + carbamimidic acid | cytosol | 3.5.3.11 | OEPKEBMM_00781 | -
Putrescine Transaminase | 2-oxoglutarate(2-) + 1,4-butanediammonium => 4-ammoniobutanal + L-glutamate(1-) | cytosol | 2.6.1.29, 2.6.1.82 | OEPKEBMM_00651 | -
Aminobutyraldehyde dehydrogenase | 4-ammoniobutanal + H2O + NAD(1-) => gamma-aminobutyric acid + 2 hydron + NADH(2-) | cytosol | 1.2.1.-, 1.2.1.19, 1.2.1.3 | OEPKEBMM_02308 | -
4-aminobutyrate transaminase | gamma-aminobutyric acid + 2-oxoglutarate(2-) => L-glutamate(1-) + 4-oxobutanoate | cytosol | 2.6.1.19 | OEPKEBMM_01044 or OEPKEBMM_02417 | -
acetylornithine transaminase | N(2)-acetyl-L-ornithine + 2-oxoglutarate(2-) <=> 2-acetamido-5-oxopentanoate + L-glutamate(1-) | cytosol | 2.6.1.11 | OEPKEBMM_01951 or OEPKEBMM_00386 or OEPKEBMM_01044 or OEPKEBMM_02417 | -
N-acetyl-g-glutamyl-phosphate reductase | 2-acetamido-5-oxopentanoate + NADP(3-) + phosphate <=> N-acetyl-L-gamma-glutamyl phosphate(3-) + hydron + NADPH(4-) | cytosol | 1.2.1.38 | OEPKEBMM_04198 | -
glutamate-5-semialdehyde dehydrogenase | L-gamma-glutamyl phosphate(2-) + hydron + NADPH(4-) => L-glutamic 5-semialdehyde zwitterion + NADP(3-) + phosphate | cytosol | 1.2.1.41 | OEPKEBMM_03521 | -
L-glutamate 5-semialdehyde dehydratase (spontaneous) | L-glutamic 5-semialdehyde zwitterion => (S)-1-pyrroline-5-carboxylate + H2O + hydron | cytosol | - | none (spontaneous) | -
adenosylmethionine decarboxylase | (S)-S-adenosyl-L-methionine + hydron => S-adenosylmethioninaminium + CO2 | cytosol | 4.1.1.50 | OEPKEBMM_03644 | -
spermidine synthase | S-adenosylmethioninaminium + 1,4-butanediammonium => 5'-S-methyl-5'-thioadenosine + hydron + spermidine(3+) | cytosol | 2.5.1.16 | OEPKEBMM_03643 | -
methylthioadenosine nucleosidase | 5'-S-methyl-5'-thioadenosine + H2O => S-methyl-5-thio-D-ribofuranose + adenine | cytosol | 3.2.2.16, 3.2.2.9 | OEPKEBMM_03609 | -
pyrroline-5-carboxylate reductase | (S)-1-pyrroline-5-carboxylate + 2 hydron + NADPH(4-) => NADP(3-) + L-proline | cytosol | 1.5.1.2 | OEPKEBMM_03351 | -
succinate-semialdehyde dehydrogenase (NADP) | H2O + NADP(3-) + 4-oxobutanoate => 2 hydron + NADPH(4-) + succinate(2-) | cytosol | 1.2.1.16, 1.2.1.79 | OEPKEBMM_02201 or OEPKEBMM_01045 | -
Succinylarginine dihydrolase | 2 H2O + 2 hydron + N(2)-(3-carboxylatopropionyl)-L-arginine(1-) => CO2 + 2 ammonium + N(2)-succinyl-L-ornithinate(1-) | cytosol | 3.5.3.23 | OEPKEBMM_01954 | -
Succinylornithine transaminase | 2-oxoglutarate(2-) + N(2)-succinyl-L-ornithinate(1-) => L-glutamate(1-) + N-succinyl-L-glutamic 5-semialdehyde(2-) | cytosol | 2.6.1.81 | OEPKEBMM_01951 | -
glutamate 5-kinase | ATP(4-) + L-glutamate(1-) => ADP(3-) + L-gamma-glutamyl phosphate(2-) | cytosol | 2.7.2.11 | OEPKEBMM_03522 | -
N-acetylglutamate synthase | acetyl-CoA(4-) + L-glutamate(1-) => N-acetyl-L-glutamate(2-) + coenzyme A(4-) + hydron | cytosol | 2.3.1.1 | OEPKEBMM_00888 | -
acetylglutamate kinase | N-acetyl-L-glutamate(2-) + ATP(4-) => N-acetyl-L-gamma-glutamyl phosphate(3-) + ADP(3-) | cytosol | 2.7.2.8 | OEPKEBMM_04197 | -
Ornithine Decarboxylase | hydron + L-ornithinium(1+) => CO2 + 1,4-butanediammonium | cytosol | 4.1.1.17 | OEPKEBMM_00755 or OEPKEBMM_03068 | -
Succinylglutamic semialdehyde dehydrogenase | H2O + NAD(1-) + N-succinyl-L-glutamic 5-semialdehyde(2-) => 2 hydron + NADH(2-) + N-(3-carboxylatopropanoyl)-L-glutamate(3-) | cytosol | 1.2.1.71 | OEPKEBMM_01953 | -
Succinylglutamate desuccinylase | H2O + N-(3-carboxylatopropanoyl)-L-glutamate(3-) => L-glutamate(1-) + succinate(2-) | cytosol | 3.5.1.96 | OEPKEBMM_01955 | -
Proline dehydrogenase (q8) | L-proline + ubiquinone-8 => (S)-1-pyrroline-5-carboxylate + hydron + ubiquinol-8 | cytosol | - | OEPKEBMM_02700 | -
1-pyrroline-5-carboxylate dehydrogenase | (S)-1-pyrroline-5-carboxylate + 2 H2O + NAD(1-) => L-glutamate(1-) + hydron + NADH(2-) | cytosol | 1.2.1.88, 1.5.1.12 | OEPKEBMM_02700 | -
Glutathionylspermidine synthetase | ATP(4-) + glutathionate(1-) + spermidine(3+) => ADP(3-) + glutathionylspermidinium(2+) + hydron + phosphate | cytosol | 6.3.1.8, 6.3.1.9 | OEPKEBMM_00731 | -
Glutathionylspermidine amidase | glutathionylspermidinium(2+) + H2O => glutathionate(1-) + spermidine(3+) | cytosol | 3.5.1.-, 3.5.1.78 | OEPKEBMM_00731 | -
Spermidine acetyltransferase | acetyl-CoA(4-) + spermidine(3+) => N(1)-acetylspermidinium(2+) + coenzyme A(4-) + hydron | cytosol | 2.3.1.57 | OEPKEBMM_02129 | -
Spermidine acetyltransferase (N8) | acetyl-CoA(4-) + spermidine(3+) => coenzyme A(4-) + hydron + N(8)-acetylspermidinium(2+) | cytosol | 2.3.1.57, 2.6.1.29 | OEPKEBMM_02129 | -
aminopropylcadaverine synthase | cadaverine(2+) + S-adenosylmethioninaminium => 5'-S-methyl-5'-thioadenosine + hydron + aminopropylcadaverine(3+) | cytosol | 2.5.1, 2.5.1.16 | OEPKEBMM_03643 | -
succinate-semialdehyde dehydrogenase (NAD) | H2O + NAD(1-) + 4-oxobutanoate => 2 hydron + NADH(2-) + succinate(2-) | cytosol | 1.2.1.16, 1.2.1.24 | OEPKEBMM_02201 | -
Arginine succinyltransferase | L-argininium(1+) + succinyl-CoA(5-) => coenzyme A(4-) + hydron + N(2)-(3-carboxylatopropionyl)-L-arginine(1-) | cytosol | 2.3.1.109 | OEPKEBMM_01952 | -
carbamoyl-phosphate synthase (glutamine-hydrolysing) | 2 ATP(4-) + L-glutamine + H2O + hydrogencarbonate => 2 ADP(3-) + carbamoyl phosphate(2-) + L-glutamate(1-) + 2 hydron + phosphate | cytosol | 6.3.5.5 | OEPKEBMM_03731 and OEPKEBMM_03730 | -
arginine decarboxylase | L-argininium(1+) + hydron => agmatinium(2+) + CO2 | periplasm | 4.1.1.19 | OEPKEBMM_00780 | -
aminopeptidase (pro-gly) | H2O + L-prolinylglycine zwitterion => glycine + L-proline | cytosol | - | OEPKEBMM_01151 or OEPKEBMM_02783 or OEPKEBMM_03878 or OEPKEBMM_03527 | -

Subsystem: Arginine and proline metabolism